Inositol phosphate metabolism in Chlamydia psittaci Mat116
Subsystem of Path2Models BMID000000142561, a genome-scale metabolic model of Chlamydia psittaci Mat116. It holds 1 reaction and 1 gene.
The model assigns no subsystems; reactions are grouped by the KEGG pathway of their KEGG reaction, so a group may be only a fragment of its pathway. Arrows are two-way because the pipeline did not curate directions.

- glycerone phosphate <-> D-glyceraldehyde 3-phosphate in the intracellular. D-glyceraldehyde-3-phosphate aldose-ketose-isomerase (EC 5.3.1.1), encoded by AO9_01650.